EMBL GEMs Staphylococcus haemolyticus JCSC1435: Reactions with no subsystem
Organism: Staphylococcus haemolyticus JCSC1435
6 reactions and 4 genes.

1. NAD(P)H-flavin oxidoreductase, EC 1.5.1.39
   Reduced FMN + NADP+ => FMN + H+ + NADPH  (cytosol)
   Genes: EQ029_RS10865

2. Hydroxymethylglutaryl CoA synthase (ir), EC 2.3.3.10
   Acetoacetyl-CoA + Acetyl-CoA + H2O => CoA + H+ + Hydroxymethylglutaryl CoA  (cytosol)
   Genes: WP_011274833.1

3. Hydroxymethylglutaryl CoA reductase (ir), EC 1.1.1.34
   2 H+ + 2 NADPH + Hydroxymethylglutaryl CoA => CoA + 2 NADP+ + R Mevalonate  (cytosol)
   Genes: WP_011274836.1

4. HOPNTAL3, EC 4.1.3.39
   4-Hydroxy-2-oxopentanoate => Acetaldehyde + Pyruvate  (cytosol)

5. Acetohydroxy acid isomeroreductase, EC 1.1.1.86
   (S)-2-Acetolactate + H+ + NADPH => (R)-2,3-Dihydroxy-3-methylbutanoate + NADP+  (cytosol)
   Genes: WP_011275285.1

6. Biomass reaction
   0.000215957 10-Formyltetrahydrofolate + 0.497466 L-Alanine + 0.000215957 S-Adenosyl-L-methionine + 0.286451 L-Arginine + 0.233442 L-Asparagine + 0.233442 L-Aspartate + 52.4155 ATP + 0.00504062 Calcium + 0.00504062 Chloride + 0.000557809 CoA + 9.68419e-05 Co2+ + 0.129292 CTP + 0.000686609 Cu2+ + 0.0886878 L-Cysteine + 0.0253397 DATP + 0.0261638 DCTP + 0.0261638 DGTP + 0.0253397 DTTP + 0.000215957 FAD + 0.00650293 Fe2+ + 0.00756142 Fe3+ + 0.254849 L-Glutamine + 0.254849 L-Glutamate + 0.59329 Glycine + 0.208303 GTP + 47.0666 H2O + 0.0917461 L-Histidine + 0.281354 L-Isoleucine + 0.189029 Potassium + 0.436303 L-Leucine + 0.332324 L-Lysine + 0.148832 L-Methionine + 0.00840103 Magnesium + 0.000215957 5,10-Methylenetetrahydrofolate + 0.000669178 Mn2+ + 9.68419e-05 Menaquinol 8 + 0.00177318 NAD+ + 0.000432883 NADP+ + 0.179414 L-Phenylalanine + 0.214074 L-Proline + 0.000215957 Pyridoxal 5'-phosphate + 0.000215957 Riboflavin + 0.208977 L-Serine + 0.004201 Sulfate + 0.000215957 5,6,7,8-Tetrahydrofolate + 0.000215957 Thiamine diphosphate + 0.245675 L-Threonine + 0.0550478 L-Tryptophan + 0.133541 L-Tyrosine + 0.0968419 Undecaprenyl-diphospho-N-acetylmuramoyl-(N-acetylglucosamine)-L-ala-D-glu-meso-2,6-diaminopimeloyl-D-ala-D-ala + 0.139553 UTP + 0.409798 L-Valine + 0.000330231 Zinc => 52.2462 ADP + 52.2462 H+ + 52.242 Phosphate + 0.749462 Diphosphate  (cytosol)